AGORA2 Neisseria meningitidis 2842STDY5881431: Fructose and mannose metabolism
Organism: Neisseria meningitidis 2842STDY5881431
3 reactions and 3 genes.
Reactions are grouped by the subsystem they have in other AGORA2 strains.

1. D-Fructose 1-Phosphate D-Glyceraldehyde-3-Phosphate-Lyase, EC 4.1.2.13
   D-Fructose 1-phosphate <-> Dihydroxyacetone phosphate + D-Glyceraldehyde  (cytoplasm)
   Genes: A1S89_RS04015
   Rhea 30854; KEGG R02568; MetaNetX MNXR99460

2. Phosphomannomutase, EC 5.4.2.8
   D-Mannose 1-phosphate <-> D-Mannose 6-phosphate  (cytoplasm)
   Genes: A1S89_RS00735
   Rhea 11143; KEGG R01818; MetaNetX MNXR101729

3. Mannose-6-Phosphate Isomerase, EC 5.3.1.8
   D-Mannose 6-phosphate <-> D-Fructose 6-phosphate  (cytoplasm)
   Genes: A1S89_RS04070
   KEGG R01819; MetaNetX MNXR101382